Xylan Metabolism in an organism or community that the file does not name
Subsystem of SRR9220240.asm1 (Gibbons-Lab/2021_microbiome_course_data), a genome-scale metabolic model of an organism or community that the file does not name. It holds 4 reactions and 1 gene.
The model file names no subsystems; reactions are grouped by the subsystem or pathway that their identifiers have in BiGG, VMH, KEGG or MetaCyc, so a group may be only a fragment of its pathway.

1. Alpha-glucuronidase, de-branching xylan (GLCURS1)
   H2O + Xylan (4 backbone units, 1 glcur side chain) <=> D-Glucuronate + Xylotetraose  (cytosol)
   MetaNetX MNXR100232

2. Exo-xylosidase (XYLOS1)
   3 H2O + Xylotetraose <=> 4 D-Xylose  (cytosol)
   Genes: k141_1087_118
   MetaNetX MNXR105258

3. Exo-xylosidase (XYLOS2)
   2 H2O + Xylotriose <=> 3 D-Xylose  (cytosol)
   Genes: k141_1087_118
   MetaNetX MNXR105259

4. Exo-xylosidase (XYLOS3)
   H2O + Xylobiose <=> 2 D-Xylose  (cytosol)
   Genes: k141_1087_118
   MetaNetX MNXR105260